KBase model GCF_000212735.1: Fatty acid biosynthesis
Organism: Haliscomenobacter hydrossis DSM 1100
29 reactions and 29 genes.
The model file names no subsystems; reactions are grouped by the subsystem or pathway that their identifiers have in BiGG, VMH, KEGG or MetaCyc, so a group may be only a fragment of its pathway.

1. biotin-carboxyl-carrier-protein:carbon-dioxide ligase (ADP-forming) (rxn06672_c0), EC 6.3.4.14
   ATP + H2CO3 + Holo-[carboxylase] ⇌ ADP + Phosphate + H+ + Carboxybiotin-carboxyl-carrier protein  (cytosol)
   Genes: HALHY_RS12660 and HALHY_RS12655

2. Dodecanoyl-[acyl-carrier protein]:malonyl-CoA C-acyltransferase(decarboxylating, oxoacyl- and enoyl-reducing) (rxn05324_c0), EC 1.3.1.9, 2.3.1.86
   NADH + 2 H+ + (2E)-Dodecenoyl-[acp] → NAD + Dodecanoyl-ACP  (cytosol)
   Genes: HALHY_RS22620

3. dodecanoyl-[acyl-carrier-protein]:malonyl-[acyl-carrier-protein] C-acyltransferase (decarboxylating) (rxn05345_c0), EC 2.3.1.179, 2.3.1.180, 2.3.1.41
   Dodecanoyl-ACP + Malonyl-acyl-carrierprotein- → CO2 + 3-oxotetradecanoyl-acp + ACP  (cytosol)
   Genes: HALHY_RS26230 and HALHY_RS12875 and HALHY_RS09720 and HALHY_RS12670 and HALHY_RS30635

4. (3R)-3-Hydroxytetradecanoyl-[acyl-carrier-protein]:NADP+ oxidoreductase (rxn05342_c0), EC 1.1.1.100, 2.3.1.85, 2.3.1.86
   NADP + HMA ⇌ NADPH + 3-oxotetradecanoyl-acp  (cytosol)
   Genes: HALHY_RS03765 and HALHY_RS01055 and HALHY_RS18775 and HALHY_RS22555 and HALHY_RS26360 and HALHY_RS09740 and HALHY_RS22380 and HALHY_RS30670 and HALHY_RS13500

5. [Acyl-carrier-protein] acetyltransferase (rxn05458_c0)
   CoA + H+ + hexadecanoyl-acp ⇌ Palmitoyl-CoA + ACP  (cytosol)
   Genes: HALHY_RS05475

6. Malonyl-CoA:[acyl-carrier-protein] S-malonyltransferase (rxn05465_c0), EC 2.3.1.39, 2.3.1.85, 2.3.1.86
   H+ + Malonyl-CoA + ACP ⇌ CoA + Malonyl-acyl-carrierprotein-  (cytosol)
   Genes: HALHY_RS05475

7. butyryl-[acyl-carrier protein]:malonyl-[acyl-carrier-protein] C-acyltransferase (decarboxylating) (rxn05346_c0), EC 2.3.1.179, 2.3.1.180, 2.3.1.41
   Butyryl-ACP + Malonyl-acyl-carrierprotein- → CO2 + 3-Oxohexanoyl-[acp] + ACP  (cytosol)
   Genes: HALHY_RS12875 and HALHY_RS26230 and HALHY_RS09720 and HALHY_RS12670 and HALHY_RS30635

8. (3R)-3-Hydroxyhexanoyl-[acyl-carrier-protein]:NADP+ oxidoreductase (rxn05337_c0), EC 1.1.1.100, 2.3.1.85, 2.3.1.86
   NADP + D-3-Hydroxyhexanoyl-[acp] ⇌ NADPH + 3-Oxohexanoyl-[acp]  (cytosol)
   Genes: HALHY_RS03765 and HALHY_RS01055 and HALHY_RS18775 and HALHY_RS22555 and HALHY_RS26360 and HALHY_RS09740 and HALHY_RS22380 and HALHY_RS30670 and HALHY_RS13500

9. acetyl-CoA:[acyl-carrier-protein] S-acetyltransferase (rxn05349_c0), EC 2.3.1.179, 2.3.1.180, 2.3.1.38
   Acetyl-CoA + ACP ⇌ CoA + Acetyl-ACP  (cytosol)
   Genes: HALHY_RS26230 and HALHY_RS12875 and HALHY_RS09720 and HALHY_RS12670 and HALHY_RS30635

10. Acyl-[acyl-carrier-protein]:malonyl-[acyl-carrier-protein] C-acyltransferase (decarboxylating) (rxn05347_c0), EC 2.3.1.179, 2.3.1.180, 2.3.1.41
   Malonyl-acyl-carrierprotein- + Acetyl-ACP → CO2 + Acetoacetyl-ACP + ACP  (cytosol)
   Genes: HALHY_RS12875 and HALHY_RS26230 and HALHY_RS09720 and HALHY_RS12670 and HALHY_RS30635

11. (3R)-3-Hydroxybutanoyl-[acyl-carrier protein]:NADP+ oxidoreductase (rxn05339_c0), EC 1.1.1.100, 2.3.1.85, 2.3.1.86
   NADP + (R)-3-Hydroxybutanoyl-[acyl-carrier protein] ⇌ NADPH + Acetoacetyl-ACP  (cytosol)
   Genes: HALHY_RS03765 and HALHY_RS01055 and HALHY_RS18775 and HALHY_RS22555 and HALHY_RS26360 and HALHY_RS09740 and HALHY_RS22380 and HALHY_RS30670 and HALHY_RS13500

12. fatty-acyl-ACP synthase (n-C14:0ACP), mitochondrial (rxn09436_c0)
   H2O + 2 NADP + CO2 + Myristoyl-ACP + ACP → 2 NADPH + 2 H+ + Dodecanoyl-ACP + Malonyl-acyl-carrierprotein-  (cytosol)

13. hexanoyl-[acyl-carrier protein]:malonyl-[acyl-carrier-protein] C-acyltransferase (decarboxylating) (rxn05350_c0), EC 2.3.1.179, 2.3.1.180, 2.3.1.41
   H+ + Hexanoyl-ACP + Malonyl-acyl-carrierprotein- → CO2 + 3-oxooctanoyl-acp + ACP  (cytosol)
   Genes: HALHY_RS12875 and HALHY_RS26230 and HALHY_RS09720 and HALHY_RS12670 and HALHY_RS30635

14. (3R)-3-Hydroxyoctanoyl-[acyl-carrier-protein]:NADP+ oxidoreductase (rxn05341_c0), EC 1.1.1.100, 2.3.1.85, 2.3.1.86
   NADP + (R)-3-Hydroxyoctanoyl-[acyl-carrier protein] ⇌ NADPH + H+ + 3-oxooctanoyl-acp  (cytosol)
   Genes: HALHY_RS03765 and HALHY_RS01055 and HALHY_RS18775 and HALHY_RS22555 and HALHY_RS26360 and HALHY_RS09740 and HALHY_RS22380 and HALHY_RS30670 and HALHY_RS13500

15. Decanoyl-[acyl-carrier protein]:malonyl-[acyl-carrier-protein] C-acyltransferase (decarboxylating) (rxn05348_c0), EC 2.3.1.179, 2.3.1.180, 2.3.1.41
   Decanoyl-ACP + Malonyl-acyl-carrierprotein- → CO2 + 3-oxododecanoyl-acp + ACP  (cytosol)
   Genes: HALHY_RS12875 and HALHY_RS26230 and HALHY_RS09720 and HALHY_RS12670 and HALHY_RS30635

16. (3R)-3-Hydroxydodecanoyl-[acyl-carrier-protein]:NADP+ oxidoreductase (rxn05340_c0), EC 1.1.1.100, 2.3.1.85, 2.3.1.86
   NADP + D-3-Hydroxydodecanoyl-[acp] ⇌ NADPH + 3-oxododecanoyl-acp  (cytosol)
   Genes: HALHY_RS03765 and HALHY_RS01055 and HALHY_RS18775 and HALHY_RS22555 and HALHY_RS26360 and HALHY_RS09740 and HALHY_RS22380 and HALHY_RS30670 and HALHY_RS13500

17. Tetradecanoyl-[acyl-carrier protein]:malonyl-[acyl-carrier-protein] C-acyltransferase (decarboxylating) (rxn05344_c0), EC 2.3.1.179, 2.3.1.180, 2.3.1.41
   Myristoyl-ACP + Malonyl-acyl-carrierprotein- → CO2 + 3-oxohexadecanoyl-acp + ACP  (cytosol)
   Genes: HALHY_RS12875 and HALHY_RS26230 and HALHY_RS09720 and HALHY_RS12670 and HALHY_RS30635

18. (3R)-3-Hydroxypalmitoyl-[acyl-carrier-protein]:NADP+ oxidoreductase (rxn05336_c0), EC 1.1.1.100, 2.3.1.85, 2.3.1.86
   NADP + R-3-hydroxypalmitoyl-acyl-carrierprotein- ⇌ NADPH + 3-oxohexadecanoyl-acp  (cytosol)
   Genes: HALHY_RS03765 and HALHY_RS01055 and HALHY_RS18775 and HALHY_RS22555 and HALHY_RS26360 and HALHY_RS09740 and HALHY_RS22380 and HALHY_RS30670 and HALHY_RS13500

19. Octanoyl-[acyl-carrier protein]:malonyl-[acyl-carrier-protein] C-acyltransferase (decarboxylating) (rxn05343_c0), EC 2.3.1.179, 2.3.1.180, 2.3.1.41
   Octanoyl-ACP + Malonyl-acyl-carrierprotein- → CO2 + 3-oxodecanoyl-acp + ACP  (cytosol)
   Genes: HALHY_RS12875 and HALHY_RS26230 and HALHY_RS09720 and HALHY_RS12670 and HALHY_RS30635

20. (3R)-3-Hydroxydecanoyl-[acyl-carrier-protein]:NADP+ oxidoreductase (rxn05338_c0), EC 1.1.1.100, 2.3.1.85, 2.3.1.86
   NADP + (R)-3-Hydroxydecanoyl-[acyl-carrier protein] ⇌ NADPH + H+ + 3-oxodecanoyl-acp  (cytosol)
   Genes: HALHY_RS03765 and HALHY_RS01055 and HALHY_RS18775 and HALHY_RS22555 and HALHY_RS26360 and HALHY_RS09740 and HALHY_RS22380 and HALHY_RS30670 and HALHY_RS13500

21. Decanoyl-[acyl-carrier protein]:malonyl-CoA C-acyltransferase(decarboxylating, oxoacyl- and enoyl-reducing) (rxn05327_c0), EC 1.3.1.9, 2.3.1.86
   NADH + 2 H+ + (2E)-Decenoyl-[acp] → NAD + Decanoyl-ACP  (cytosol)
   Genes: HALHY_RS22620

22. Butyryl-[acyl-carrier protein]:malonyl-CoA C-acyltransferase(decarboxylating, oxoacyl- and enoyl-reducing) (rxn05322_c0), EC 1.3.1.9, 2.3.1.86
   NADH + 2 H+ + But-2-enoyl-[acyl-carrier protein] → NAD + Butyryl-ACP  (cytosol)
   Genes: HALHY_RS22620

23. rxn07579 (rxn07579_c0), EC 1.3.1.-, 1.3.1.9
   NADH + H+ + (2E)-Octadecenoyl-[acp] ⇌ NAD + Stearoyl-[acyl-carrier protein]  (cytosol)
   Genes: HALHY_RS22620

24. fatty-acid--CoA ligase (hexadecenoate), peroxisomal (rxn09450_c0)
   ATP + CoA + hexadecenoate → PPi + AMP + Hexadecenoyl-CoA  (cytosol)
   Genes: HALHY_RS16750 and HALHY_RS02340 and HALHY_RS03600 and HALHY_RS22385 and HALHY_RS26725 and HALHY_RS09715 and HALHY_RS27050 and HALHY_RS18335 and HALHY_RS15340 and HALHY_RS16760 and HALHY_RS23235

25. Octanoyl-[acyl-carrier protein]:malonyl-CoA C-acyltransferase(decarboxylating, oxoacyl- and enoyl-reducing) (rxn05325_c0), EC 1.3.1.9, 2.3.1.86
   NADH + H+ + (2E)-Octenoyl-[acp] → NAD + Octanoyl-ACP  (cytosol)
   Genes: HALHY_RS22620

26. Palmitate:CoA ligase (AMP-forming) (rxn00947_c0), EC 6.2.1.3
   ATP + CoA + Palmitate → PPi + AMP + H+ + Palmitoyl-CoA  (cytosol)
   Genes: HALHY_RS16750 and HALHY_RS02340 and HALHY_RS03600 and HALHY_RS22385 and HALHY_RS26725 and HALHY_RS09715 and HALHY_RS27050 and HALHY_RS18335 and HALHY_RS15340 and HALHY_RS16760 and HALHY_RS23235

27. Hexadecanoyl-[acyl-carrier protein]:malonyl-CoA C-acyltransferase(decarboxylating, oxoacyl- and enoyl-reducing) (rxn05328_c0), EC 1.3.1.9, 2.3.1.86
   NADH + H+ + (2E)-Hexadecenoyl-[acp] → NAD + hexadecanoyl-acp  (cytosol)
   Genes: HALHY_RS22620

28. Tetradecanoyl-[acyl-carrier protein]:malonyl-CoA C-acyltransferase(decarboxylating, oxoacyl- and enoyl-reducing) (rxn05323_c0), EC 1.3.1.9, 2.3.1.86
   NADH + 2 H+ + (2E)-Tetradecenoyl-[acp] → NAD + Myristoyl-ACP  (cytosol)
   Genes: HALHY_RS22620

29. Hexanoyl-[acyl-carrier protein]:malonyl-CoA C-acyltransferase(decarboxylating, oxoacyl- and enoyl-reducing) (rxn05326_c0), EC 1.3.1.9, 2.3.1.86
   NADH + H+ + (2E)-Hexenoyl-[acp] → NAD + Hexanoyl-ACP  (cytosol)
   Genes: HALHY_RS22620